Alternate Carbon and Nitrogen source, Amines and Polyamines Metabolism in an organism or community that the file does not name
Subsystem of SRR9206286.asm1 (Gibbons-Lab/2021_microbiome_course_data), a genome-scale metabolic model of an organism or community that the file does not name. It holds 6 reactions and 1 gene.
The model file names no subsystems; reactions are grouped by the subsystem or pathway that their identifiers have in BiGG, VMH, KEGG or MetaCyc, so a group may be only a fragment of its pathway.

1. Betaine-aldehyde dehydrogenase, EC 1.2.1.8
   Betaine aldehyde + H2O + Nicotinamide adenine dinucleotide phosphate → Glycine betaine + 2 H+ + Nicotinamide adenine dinucleotide phosphate - reduced  (cytosol)

2. CHOLINE-SULFATASE-RXN, EC 3.1.6.6
   Choline sulfate + H2O → Choline + H+ + Sulfate  (cytosol)
   Genes: k141_55_89

3. Carnitine 3 dehydrogenase
   L-Carnitine + Nicotinamide adenine dinucleotide → 3 dehydrocarnitine + H+ + Nicotinamide adenine dinucleotide - reduced  (cytosol)

4. 3 oxoacid CoA transferase  Succinyl CoA dehydrocarnitine
   3 dehydrocarnitine + Succinyl-CoA → 3 dehydrocarnitine coenzyme A + Succinate  (cytosol)

5. Glycine betaine CoA C acetyltransferase
   Coenzyme A + 3 dehydrocarnitine coenzyme A ⇌ Acetyl-CoA + Glycine betaine coenzyme A  (cytosol)

6. Glycine betaine CoA thioesterase
   Glycine betaine coenzyme A + H2O → Coenzyme A + Glycine betaine + H+  (cytosol)